A KEGG organism pathway
Organism: Pseudomonas syringae pv. tomato DC3000 (Prokaryotes > Bacteria > other Gammaproteobacteria > Pseudomonas)
Projected from a reference pathway through KEGG orthologs, so not all of it need apply to this organism.

Reaction sequence 1:
1. beta-D-Glucose 6-phosphate => D-Glucono-1,5-lactone 6-phosphate. beta-D-Glucose 6-phosphate + NADP+ <=> D-Glucono-1,5-lactone 6-phosphate + NADPH + H+ (R02736, EC 1.1.1.363, 1.1.1.49). Catalysed by glucose-6-phosphate 1-dehydrogenase: zwf-1 (PSPTO_1300), zwf-2 (PSPTO_3121). Alternatively: beta-D-Glucose 6-phosphate + NAD+ <=> D-Glucono-1,5-lactone 6-phosphate + NADH + H+ (R10907, EC 1.1.1.363). Catalysed by glucose-6-phosphate 1-dehydrogenase: zwf-1, zwf-2.
2. D-Glucono-1,5-lactone 6-phosphate => 6-Phospho-D-gluconate. D-Glucono-1,5-lactone 6-phosphate + H2O <=> 6-Phospho-D-gluconate (R02035, EC 3.1.1.31). Catalysed by 6-phosphogluconolactonase: pgl (PSPTO_1301); 6-phosphogluconolactonase: PSPTO_2765, PSPTO_3768.
3. 6-Phospho-D-gluconate => D-Ribulose 5-phosphate. 6-Phospho-D-gluconate + NADP+ <=> D-Ribulose 5-phosphate + CO2 + NADPH + H+ (R01528, EC 1.1.1.44). Catalysed by 6-phosphogluconate dehydrogenase: gnd (PSPTO_3122). Alternatively: 6-Phospho-D-gluconate + NAD+ <=> D-Ribulose 5-phosphate + CO2 + NADH + H+ (R10221, EC 1.1.1.343). Catalysed by 6-phosphogluconate dehydrogenase: gnd.
4. D-Ribulose 5-phosphate <=> D-Xylulose 5-phosphate (R01529, EC 5.1.3.1). Catalysed by ribulose-phosphate 3-epimerase: rpe (PSPTO_0566).
5. From the product of step 3: D-Ribulose 5-phosphate <=> D-Ribose 5-phosphate. D-Ribose 5-phosphate <=> D-Ribulose 5-phosphate (R01056, EC 5.3.1.6). Catalysed by ribose 5-phosphate isomerase A: rpiA (PSPTO_5289).
6. D-Ribose 5-phosphate + D-Xylulose 5-phosphate <=> Sedoheptulose 7-phosphate + D-Glyceraldehyde 3-phosphate. Sedoheptulose 7-phosphate + D-Glyceraldehyde 3-phosphate <=> D-Ribose 5-phosphate + D-Xylulose 5-phosphate (R01641, EC 2.2.1.1). Catalysed by transketolase: tkt (PSPTO_0385), PSPTO_2401, PSPTO_2402.
7. Sedoheptulose 7-phosphate + D-Glyceraldehyde 3-phosphate <=> D-Erythrose 4-phosphate + D-Fructose 6-phosphate (R08575, EC 2.2.1.2). Catalysed by transaldolase: tal (PSPTO_2119).
8. D-Erythrose 4-phosphate + D-Xylulose 5-phosphate <=> D-Fructose 6-phosphate + D-Glyceraldehyde 3-phosphate. D-Fructose 6-phosphate + D-Glyceraldehyde 3-phosphate <=> D-Erythrose 4-phosphate + D-Xylulose 5-phosphate (R01067, EC 2.2.1.1). Catalysed by transketolase: tkt, PSPTO_2401, PSPTO_2402.
9. D-Fructose 6-phosphate <=> alpha-D-Glucose 6-phosphate. alpha-D-Glucose 6-phosphate <=> D-Fructose 6-phosphate (R13199, EC 5.3.1.9). Catalysed by glucose-6-phosphate isomerase: pgi (PSPTO_0959).
10. alpha-D-Glucose 6-phosphate <=> beta-D-Glucose 6-phosphate (R02739, EC 5.3.1.9). Catalysed by glucose-6-phosphate isomerase: pgi.

Reaction sequence 2:
1. Acetyl-CoA + Oxaloacetate <=> Citrate. Citrate + CoA <=> Acetyl-CoA + H2O + Oxaloacetate (R00351, EC 2.3.3.1, 2.3.3.5). Catalysed by citrate synthase: gltA (PSPTO_2194); 2-methylcitrate synthase: prpC (PSPTO_2288).
2. Citrate => Isocitrate. Citrate <=> cis-Aconitate + H2O (R01325, EC 4.2.1.3). Catalysed by aconitate hydratase: acnA (PSPTO_2016); aconitate hydratase 2 / 2-methylisocitrate dehydratase: acnB (PSPTO_3752). Then: Isocitrate <=> cis-Aconitate + H2O (R01900, EC 4.2.1.3). Catalysed by aconitate hydratase: acnA; aconitate hydratase 2 / 2-methylisocitrate dehydratase: acnB. Alternatively: Citrate <=> Isocitrate (R01324, EC 4.2.1.3). Catalysed by aconitate hydratase: acnA; aconitate hydratase 2 / 2-methylisocitrate dehydratase: acnB.
3. Isocitrate => 2-Oxoglutarate. Isocitrate + NADP+ <=> Oxalosuccinate + NADPH + H+ (R01899, EC 1.1.1.42). Catalysed by isocitrate dehydrogenase: PSPTO_3356. Then: Oxalosuccinate <=> 2-Oxoglutarate + CO2 (R00268, EC 1.1.1.42). Catalysed by isocitrate dehydrogenase: PSPTO_3356. Alternatively: Isocitrate + NADP+ <=> 2-Oxoglutarate + CO2 + NADPH + H+ (R00267, EC 1.1.1.42). Catalysed by isocitrate dehydrogenase: PSPTO_3356.
4. 2-Oxoglutarate + Enzyme N6-(lipoyl)lysine => [Dihydrolipoyllysine-residue succinyltransferase] S-succinyldihydrolipoyllysine. 2-Oxoglutarate + Thiamin diphosphate <=> 3-Carboxy-1-hydroxypropyl-ThPP + CO2 (R00621, EC 1.2.4.2). Catalysed by 2-oxoglutarate dehydrogenase E1 component: sucA (PSPTO_2199). Then: 3-Carboxy-1-hydroxypropyl-ThPP + Enzyme N6-(lipoyl)lysine <=> [Dihydrolipoyllysine-residue succinyltransferase] S-succinyldihydrolipoyllysine + Thiamin diphosphate (R03316, EC 1.2.4.2). Catalysed by 2-oxoglutarate dehydrogenase E1 component: sucA. Alternatively: 2-Oxoglutarate + Enzyme N6-(lipoyl)lysine <=> [Dihydrolipoyllysine-residue succinyltransferase] S-succinyldihydrolipoyllysine + CO2 (R01700, EC 1.2.4.2). Catalysed by 2-oxoglutarate dehydrogenase E1 component: sucA.
5. [Dihydrolipoyllysine-residue succinyltransferase] S-succinyldihydrolipoyllysine => Succinyl-CoA + Enzyme N6-(dihydrolipoyl)lysine. Succinyl-CoA + Enzyme N6-(dihydrolipoyl)lysine <=> CoA + [Dihydrolipoyllysine-residue succinyltransferase] S-succinyldihydrolipoyllysine (R02570, EC 2.3.1.61). Catalysed by 2-oxoglutarate dehydrogenase E2 component (dihydrolipoamide succinyltransferase): sucB (PSPTO_2200).
6. Enzyme N6-(dihydrolipoyl)lysine => Enzyme N6-(lipoyl)lysine. Enzyme N6-(dihydrolipoyl)lysine + NAD+ <=> Enzyme N6-(lipoyl)lysine + NADH + H+ (R07618, EC 1.8.1.4). Catalysed by dihydrolipoyl dehydrogenase: lpdA (PSPTO_2201).
7. Succinyl-CoA <=> Succinate. ATP + Succinate + CoA <=> ADP + Orthophosphate + Succinyl-CoA (R00405, EC 6.2.1.5). Catalysed by succinyl-CoA synthetase alpha subunit: sucD (PSPTO_2203); succinyl-CoA synthetase beta subunit: sucC (PSPTO_2202). Alternatively: Succinyl-CoA + Acetate <=> Acetyl-CoA + Succinate (R10343, EC 2.8.3.18). Catalysed by succinyl-CoA:acetate CoA-transferase: PSPTO_5465.
8. Succinate <=> Fumarate. Quinone + Succinate <=> Hydroquinone + Fumarate (R02164, EC 1.3.5.1). Catalysed by succinate dehydrogenase flavoprotein subunit: sdhA (PSPTO_2197); succinate dehydrogenase iron-sulfur subunit: sdhB (PSPTO_2198); succinate dehydrogenase cytochrome b subunit: sdhC (PSPTO_2195); succinate dehydrogenase membrane anchor subunit: PSPTO_2196.
9. Fumarate <=> (S)-Malate. (S)-Malate <=> Fumarate + H2O (R01082, EC 4.2.1.2). Catalysed by fumarate hydratase, class I: PSPTO_4339; fumarate hydratase, class II: fumC-1 (PSPTO_1731), fumC-2 (PSPTO_4461).
10. (S)-Malate => Oxaloacetate. (S)-Malate + Quinone <=> Oxaloacetate + Hydroquinone (R00361, EC 1.1.5.4). Catalysed by malate dehydrogenase (quinone): mqo (PSPTO_1136).

Reaction sequence 3:
1. Glycerone phosphate <=> D-Glyceraldehyde 3-phosphate. D-Glyceraldehyde 3-phosphate <=> Glycerone phosphate (R01015, EC 5.3.1.1). Catalysed by triosephosphate isomerase (TIM): tpiA (PSPTO_4494).
2. D-Glyceraldehyde 3-phosphate <=> 3-Phospho-D-glyceroyl phosphate. D-Glyceraldehyde 3-phosphate + Orthophosphate + NAD+ <=> 3-Phospho-D-glyceroyl phosphate + NADH + H+ (R01061, EC 1.2.1.12). Catalysed by glyceraldehyde 3-phosphate dehydrogenase (phosphorylating): gap-1 (PSPTO_1287), gap-2 (PSPTO_2102).
3. 3-Phospho-D-glyceroyl phosphate <=> 3-Phospho-D-glycerate. ATP + 3-Phospho-D-glycerate <=> ADP + 3-Phospho-D-glyceroyl phosphate (R01512, EC 2.7.2.3). Catalysed by phosphoglycerate kinase: pgk (PSPTO_0387).
4. 3-Phospho-D-glycerate <=> 2-Phospho-D-glycerate. 2-Phospho-D-glycerate <=> 3-Phospho-D-glycerate (R01518, EC 5.4.2.12). Catalysed by 2,3-bisphosphoglycerate-independent phosphoglycerate mutase: gpmA (PSPTO_5327).
5. 2-Phospho-D-glycerate <=> Phosphoenolpyruvate. 2-Phospho-D-glycerate <=> Phosphoenolpyruvate + H2O (R00658, EC 4.2.1.11). Catalysed by enolase 1/2/3: eno-1 (PSPTO_1554), eno-2 (PSPTO_4616).
6. Phosphoenolpyruvate => Pyruvate. ATP + Pyruvate <=> ADP + Phosphoenolpyruvate (R00200, EC 2.7.1.40). Catalysed by pyruvate kinase: pyk (PSPTO_4337).

Reaction sequence 4:
1. Oxaloacetate + Propanoyl-CoA <=> 2-Methylcitrate. 2-Methylcitrate + CoA <=> Propanoyl-CoA + Oxaloacetate + H2O (R00931, EC 2.3.3.5). Catalysed by 2-methylcitrate synthase: prpC.
2. 2-Methylcitrate => 2-Methyl-trans-aconitate. 2-Methylcitrate <=> 2-Methyl-trans-aconitate + H2O (R11263, EC 4.2.1.117). Catalysed by 2-methylcitrate dehydratase (2-methyl-trans-aconitate forming): PSPTO_2289.
3. 2-Methyl-trans-aconitate <=> (Z)-But-2-ene-1,2,3-tricarboxylate (R11264, EC 5.3.3.-). Catalysed by 2-methylaconitate isomerase: PSPTO_2290.
4. (Z)-But-2-ene-1,2,3-tricarboxylate <=> (2S,3R)-3-Hydroxybutane-1,2,3-tricarboxylate. (2S,3R)-3-Hydroxybutane-1,2,3-tricarboxylate <=> (Z)-But-2-ene-1,2,3-tricarboxylate + H2O (R04425, EC 4.2.1.99). Catalysed by aconitate hydratase 2 / 2-methylisocitrate dehydratase: acnB; aconitate hydratase A / 2-methylisocitrate dehydratase: acnA.
5. (2S,3R)-3-Hydroxybutane-1,2,3-tricarboxylate <=> Succinate. (2S,3R)-3-Hydroxybutane-1,2,3-tricarboxylate <=> Pyruvate + Succinate (R00409, EC 4.1.3.30). Catalysed by isocitrate/methylisocitrate lyase: aceA (PSPTO_3364); methylisocitrate lyase: prpB (PSPTO_2287).
6. Succinate <=> Fumarate. Reaction R02164 (sdhA, sdhB, sdhC, PSPTO_2196), as in step 8 of reaction sequence 2.
7. Fumarate <=> (S)-Malate. Reaction R01082 (PSPTO_4339, fumC-1, fumC-2), as in step 9 of reaction sequence 2.
8. (S)-Malate => Oxaloacetate. Reaction R00361 (mqo), as in step 10 of reaction sequence 2.

Reaction sequence 5:
1. beta-D-Glucose 6-phosphate => D-Glucono-1,5-lactone 6-phosphate. Reaction R02736 (zwf-1, zwf-2), as in step 1 of reaction sequence 1.
2. D-Glucono-1,5-lactone 6-phosphate => 6-Phospho-D-gluconate. Reaction R02035 (pgl, PSPTO_2765, PSPTO_3768), as in step 2 of reaction sequence 1.
3. 6-Phospho-D-gluconate => 2-Dehydro-3-deoxy-6-phospho-D-gluconate. 6-Phospho-D-gluconate <=> 2-Dehydro-3-deoxy-6-phospho-D-gluconate + H2O (R02036, EC 4.2.1.12). Catalysed by phosphogluconate dehydratase: edd (PSPTO_1288).
4. 2-Dehydro-3-deoxy-6-phospho-D-gluconate <=> D-Glyceraldehyde 3-phosphate + Pyruvate (R05605, EC 4.1.2.14). Catalysed by 2-dehydro-3-deoxyphosphogluconate aldolase / (4S)-4-hydroxy-2-oxoglutarate aldolase: eda-1 (PSPTO_1302).

Reaction sequence 6:
1. Glycine + Lipoylprotein <=> [Protein]-S8-aminomethyldihydrolipoyllysine + CO2 (R03425, EC 1.4.4.2). Catalysed by glycine cleavage system P protein (glycine dehydrogenase): gcvP (PSPTO_1276).
2. [Protein]-S8-aminomethyldihydrolipoyllysine + Tetrahydrofolate <=> Dihydrolipoylprotein + 5,10-Methylenetetrahydrofolate + Ammonia (R04125, EC 2.1.2.10). Catalysed by glycine cleavage system T protein (aminomethyltransferase): gcvT-1 (PSPTO_0316), gcvT-2 (PSPTO_1275).
3. Dihydrolipoylprotein => Lipoylprotein. Dihydrolipoylprotein + NAD+ <=> Lipoylprotein + NADH + H+ (R03815, EC 1.8.1.4). Catalysed by dihydrolipoyl dehydrogenase: lpdA.
4. From the substrate of step 2: Glycine + Tetrahydrofolate => Ammonia + 5,10-Methylenetetrahydrofolate. Glycine + Tetrahydrofolate + NAD+ <=> 5,10-Methylenetetrahydrofolate + Ammonia + CO2 + NADH + H+ (R01221, EC 1.4.1.27). Catalysed by glycine cleavage system P protein (glycine dehydrogenase): gcvP; dihydrolipoyl dehydrogenase: lpdA; glycine cleavage system T protein (aminomethyltransferase): gcvT-1, gcvT-2; glycine cleavage system H protein: gcvH-1 (PSPTO_0317), gcvH-2 (PSPTO_1277).

Reaction sequence 7:
1. 3-Phospho-D-glycerate => 3-Phosphonooxypyruvate. 3-Phospho-D-glycerate + NAD+ <=> 3-Phosphonooxypyruvate + NADH + H+ (R01513, EC 1.1.1.95). Catalysed by D-3-phosphoglycerate dehydrogenase / 2-oxoglutarate reductase: serA (PSPTO_5294).
2. 3-Phosphonooxypyruvate => O-Phospho-L-serine. O-Phospho-L-serine + 2-Oxoglutarate <=> 3-Phosphonooxypyruvate + L-Glutamate (R04173, EC 2.6.1.52). Catalysed by phosphoserine aminotransferase: serC (PSPTO_1746).
3. O-Phospho-L-serine => L-Serine. O-Phospho-L-serine + H2O <=> L-Serine + Orthophosphate (R00582, EC 3.1.3.3). Catalysed by phosphoserine phosphatase: PSPTO_4957; phosphoserine / homoserine phosphotransferase: PSPTO_2281.

Reaction sequence 8:
1. L-Serine => O-Acetyl-L-serine. L-Serine + Acetyl-CoA <=> O-Acetyl-L-serine + CoA (R00586, EC 2.3.1.30). Catalysed by serine O-acetyltransferase: cysE (PSPTO_1421), PSPTO_5178.
2. O-Acetyl-L-serine + Hydrogen sulfide => L-Cysteine. O-Acetyl-L-serine + Hydrogen sulfide <=> L-Cysteine + Acetate (R00897, EC 2.5.1.47). Catalysed by cysteine synthase: cysK (PSPTO_3902).

Reaction sequence 9:
1. Acetyl-CoA <=> Acetyl phosphate. Acetyl-CoA + Orthophosphate <=> CoA + Acetyl phosphate (R00230, EC 2.3.1.8). Catalysed by phosphate acetyltransferase: pta (PSPTO_1169).
2. Acetyl phosphate <=> Acetate. ATP + Acetate <=> ADP + Acetyl phosphate (R00315, EC 2.7.2.1). Catalysed by acetate kinase: tdcD (PSPTO_1669).

Reaction sequence 10 (genes listed for only part of it):
1. CO2 + D-Ribulose 1,5-bisphosphate => 3-Phospho-D-glycerate. Reaction R00024. No gene is listed for this step.
2. 3-Phospho-D-glycerate <=> 3-Phospho-D-glyceroyl phosphate. Reaction R01512 (pgk), as in step 3 of reaction sequence 3.
3. 3-Phospho-D-glyceroyl phosphate <=> D-Glyceraldehyde 3-phosphate. Reaction R01061 (gap-1, gap-2), as in step 2 of reaction sequence 3.
4. D-Glyceraldehyde 3-phosphate <=> Glycerone phosphate. Reaction R01015 (tpiA), as in step 1 of reaction sequence 3.
5. D-Glyceraldehyde 3-phosphate + Glycerone phosphate <=> D-Fructose 1,6-bisphosphate. D-Fructose 1,6-bisphosphate <=> Glycerone phosphate + D-Glyceraldehyde 3-phosphate (R01068, EC 4.1.2.13). Catalysed by fructose-bisphosphate aldolase, class II: fba (PSPTO_0390).
6. D-Fructose 1,6-bisphosphate => D-Fructose 6-phosphate. D-Fructose 1,6-bisphosphate + H2O <=> D-Fructose 6-phosphate + Orthophosphate (R00762, EC 3.1.3.11). Catalysed by fructose-1,6-bisphosphatase I: fbp (PSPTO_5168).
7. D-Fructose 6-phosphate + D-Glyceraldehyde 3-phosphate <=> D-Erythrose 4-phosphate + D-Xylulose 5-phosphate. Reaction R01067 (tkt, PSPTO_2401, PSPTO_2402), as in step 8 of reaction sequence 1.
8. D-Erythrose 4-phosphate + Glycerone phosphate => Sedoheptulose 1,7-bisphosphate. Sedoheptulose 1,7-bisphosphate <=> Glycerone phosphate + D-Erythrose 4-phosphate (R01829, EC 4.1.2.13). Catalysed by fructose-bisphosphate aldolase, class II: fba.
9. From the product of step 7: D-Erythrose 4-phosphate + D-Fructose 6-phosphate <=> Sedoheptulose 7-phosphate + D-Glyceraldehyde 3-phosphate. Reaction R08575 (tal), as in step 7 of reaction sequence 1.
10. From the product of step 8: Sedoheptulose 1,7-bisphosphate => Sedoheptulose 7-phosphate. Reaction R01845. No gene is listed for this step.
11. Sedoheptulose 7-phosphate + D-Glyceraldehyde 3-phosphate <=> D-Ribose 5-phosphate + D-Xylulose 5-phosphate. Reaction R01641 (tkt, PSPTO_2401, PSPTO_2402), as in step 6 of reaction sequence 1.
12. D-Ribose 5-phosphate <=> D-Ribulose 5-phosphate. Reaction R01056 (rpiA), as in step 5 of reaction sequence 1.
13. From the product of step 11: D-Xylulose 5-phosphate <=> D-Ribulose 5-phosphate. Reaction R01529 (rpe), as in step 4 of reaction sequence 1.
14. D-Ribulose 5-phosphate => D-Ribulose 1,5-bisphosphate. Reaction R01523. No gene is listed for this step.

Reaction sequence 11 (genes listed for only part of it):
1. Acetyl-CoA + Oxaloacetate <=> Citrate. Reaction R00351 (gltA, prpC), as in step 1 of reaction sequence 2.
2. Citrate => cis-Aconitate. Reaction R01325 (acnA, acnB), as in step 2 of reaction sequence 2.
3. cis-Aconitate => Isocitrate. Reaction R01900 (acnA, acnB), as in step 2 of reaction sequence 2.
4. Isocitrate => Glyoxylate. Isocitrate <=> Succinate + Glyoxylate (R00479, EC 4.1.3.1). Catalysed by isocitrate/methylisocitrate lyase: aceA.
5. Acetyl-CoA + Glyoxylate <=> (S)-Malate. (S)-Malate + CoA <=> Acetyl-CoA + H2O + Glyoxylate (R00472, EC 2.3.3.9). Catalysed by malate synthase: glcB-1 (PSPTO_0480), glcB-2 (PSPTO_3559).
6. (S)-Malate <=> Oxaloacetate. Reaction R00342. No gene is listed for this step.

Reaction sequence 12 (genes listed for only part of it):
1. Phosphoenolpyruvate => Oxaloacetate. Orthophosphate + Oxaloacetate <=> H2O + Phosphoenolpyruvate + CO2 (R00345, EC 4.1.1.31). Catalysed by phosphoenolpyruvate carboxylase: ppc (PSPTO_1508).
2. Oxaloacetate <=> L-Aspartate. Reaction R00355. No gene is listed for this step.
3. L-Aspartate <=> Oxaloacetate. Reaction R00355. No gene is listed for this step.
4. Oxaloacetate => Phosphoenolpyruvate. ATP + Oxaloacetate <=> ADP + Phosphoenolpyruvate + CO2 (R00341, EC 4.1.1.49). Catalysed by phosphoenolpyruvate carboxykinase (ATP): pckA (PSPTO_0239).

Further reactions:
- Acetyl-CoA => Malonyl-CoA. ATP + Acetyl-CoA + HCO3- <=> ADP + Orthophosphate + Malonyl-CoA (R00742, EC 6.4.1.2). Catalysed by acetyl-CoA carboxylase, biotin carboxylase subunit: accC-1 (PSPTO_2921), accC-2 (PSPTO_4861); acetyl-CoA carboxylase carboxyl transferase subunit alpha: accA (PSPTO_1550); acetyl-CoA carboxylase carboxyl transferase subunit beta: accD (PSPTO_3815); acetyl-CoA carboxylase biotin carboxyl carrier protein: PSPTO_2918, PSPTO_2922, accB (PSPTO_4860); acetyl-CoA/propionyl-CoA/long-chain acyl-CoA carboxylase, biotin carboxylase, biotin carboxyl carrier protein: PSPTO_5381.
- 3-Hydroxypropionyl-CoA => Propenoyl-CoA. 3-Hydroxypropionyl-CoA <=> Propenoyl-CoA + H2O (R03045, EC 4.2.1.17). Catalysed by 3-hydroxyacyl-CoA dehydrogenase / enoyl-CoA hydratase / 3-hydroxybutyryl-CoA epimerase / enoyl-CoA isomerase: fadB (PSPTO_3517).
- Propanoyl-CoA => (S)-Methylmalonyl-CoA. ATP + Propanoyl-CoA + HCO3- <=> ADP + Orthophosphate + (S)-Methylmalonyl-CoA (R01859, EC 6.4.1.3). Catalysed by acetyl-CoA/propionyl-CoA/long-chain acyl-CoA carboxylase, biotin carboxylase, biotin carboxyl carrier protein: PSPTO_5381.
- Crotonoyl-CoA <=> (S)-3-Hydroxybutanoyl-CoA. (S)-3-Hydroxybutanoyl-CoA <=> Crotonoyl-CoA + H2O (R03026, EC 4.2.1.17). Catalysed by 3-hydroxyacyl-CoA dehydrogenase / enoyl-CoA hydratase / 3-hydroxybutyryl-CoA epimerase / enoyl-CoA isomerase: fadB.
- (S)-3-Hydroxybutanoyl-CoA <=> Acetoacetyl-CoA. (S)-3-Hydroxybutanoyl-CoA + NAD+ <=> Acetoacetyl-CoA + NADH + H+ (R01975, EC 1.1.1.35). Catalysed by 3-hydroxyacyl-CoA dehydrogenase / enoyl-CoA hydratase / 3-hydroxybutyryl-CoA epimerase / enoyl-CoA isomerase: fadB.
- Acetoacetyl-CoA <=> Acetyl-CoA. 2 Acetyl-CoA <=> CoA + Acetoacetyl-CoA (R00238, EC 2.3.1.9). Catalysed by acetyl-CoA C-acetyltransferase: PSPTO_0744, phbA-1 (PSPTO_0957), PSPTO_2940, phbA-2 (PSPTO_3164).
- Pyruvate => Phosphoenolpyruvate. ATP + Pyruvate + H2O <=> AMP + Phosphoenolpyruvate + Orthophosphate (R00199, EC 2.7.9.2). Catalysed by pyruvate, water dikinase: ppsA (PSPTO_2292).
- (R)-3-Hydroxybutanoyl-CoA <=> Crotonoyl-CoA. (R)-3-Hydroxybutanoyl-CoA <=> Crotonoyl-CoA + H2O (R03027, EC 4.2.1.55). Catalysed by 3-hydroxybutyryl-CoA dehydratase: PSPTO_4100.
- Crotonoyl-CoA => (2S)-Ethylmalonyl-CoA. (2S)-Ethylmalonyl-CoA + NADP+ <=> Crotonoyl-CoA + CO2 + NADPH + H+ (R09291, EC 1.3.1.85). Catalysed by crotonyl-CoA carboxylase/reductase: cfa8 (PSPTO_4689).
- Pyruvate => Oxaloacetate. ATP + Pyruvate + HCO3- <=> ADP + Orthophosphate + Oxaloacetate (R00344, EC 6.4.1.1). Catalysed by pyruvate carboxylase subunit A: PSPTO_5511; pyruvate carboxylase subunit B: oadA (PSPTO_5510).
- alpha-D-Glucose => alpha-D-Glucose 6-phosphate. ATP + alpha-D-Glucose <=> ADP + alpha-D-Glucose 6-phosphate (R01786, EC 2.7.1.2). Catalysed by glucokinase: glk (PSPTO_1289).
- Hydrogen peroxide => Oxygen. 2 Hydrogen peroxide <=> Oxygen + 2 H2O (R00009, EC 1.11.1.6). Catalysed by catalase: katB (PSPTO_3582), katE (PSPTO_5263).
- Glycine => L-Serine. 5,10-Methylenetetrahydrofolate + Glycine + H2O <=> Tetrahydrofolate + L-Serine (R00945, EC 2.1.2.1). Catalysed by glycine hydroxymethyltransferase: glyA-1 (PSPTO_0461), PSPTO_2427, glyA-2 (PSPTO_4632).
- (S)-Malate <=> Pyruvate. (S)-Malate + NAD+ <=> Pyruvate + CO2 + NADH + H+ (R00214, EC 1.1.1.38). Catalysed by malate dehydrogenase (oxaloacetate-decarboxylating): sfcA (PSPTO_3924).
- Acetate => Acetyl-CoA. ATP + Acetate + CoA <=> AMP + Diphosphate + Acetyl-CoA (R00235, EC 6.2.1.1). Catalysed by acetyl-CoA synthetase: acs (PSPTO_1825).
- 10-Formyltetrahydrofolate => 5,10-Methenyltetrahydrofolate. 5,10-Methenyltetrahydrofolate + H2O <=> 10-Formyltetrahydrofolate + H+ (R01655, EC 3.5.4.9). Catalysed by methylenetetrahydrofolate dehydrogenase (NADP+) / methenyltetrahydrofolate cyclohydrolase: folD-1 (PSPTO_2453), folD-2 (PSPTO_3733).
- 5,10-Methenyltetrahydrofolate => 5,10-Methylenetetrahydrofolate. 5,10-Methylenetetrahydrofolate + NADP+ <=> 5,10-Methenyltetrahydrofolate + NADPH (R01220, EC 1.5.1.5). Catalysed by methylenetetrahydrofolate dehydrogenase (NADP+) / methenyltetrahydrofolate cyclohydrolase: folD-1, folD-2.
- 5,10-Methylenetetrahydrofolate => 5-Methyltetrahydrofolate. 5-Methyltetrahydrofolate + NAD+ <=> 5,10-Methylenetetrahydrofolate + NADH + H+ (R07168, EC 1.5.1.54). Catalysed by methylenetetrahydrofolate reductase (NADH): metF (PSPTO_5069).
- 3-Oxopropanoate => Acetyl-CoA. 3-Oxopropanoate + CoA + NAD+ <=> Acetyl-CoA + CO2 + NADH + H+ (R00705, EC 1.2.1.18, 1.2.1.27). Catalysed by malonate-semialdehyde dehydrogenase (acetylating) / methylmalonate-semialdehyde dehydrogenase: mmsA-1 (PSPTO_0775), mmsA-2 (PSPTO_0782), mmsA-3 (PSPTO_3497).
- 3-Oxopropanoate => Acetyl-CoA. 3-Oxopropanoate + CoA + NADP+ <=> Acetyl-CoA + CO2 + NADPH + H+ (R00706, EC 1.2.1.18). Catalysed by malonate-semialdehyde dehydrogenase (acetylating) / methylmalonate-semialdehyde dehydrogenase: mmsA-1, mmsA-2, mmsA-3.
- 2-Dehydro-3-deoxy-D-gluconate => 2-Dehydro-3-deoxy-6-phospho-D-gluconate. ATP + 2-Dehydro-3-deoxy-D-gluconate <=> ADP + 2-Dehydro-3-deoxy-6-phospho-D-gluconate (R01541, EC 2.7.1.45). Catalysed by 2-dehydro-3-deoxygluconokinase: kdgK (PSPTO_2782).
- (S)-Malate <=> Pyruvate + CO2. (S)-Malate + NADP+ <=> Pyruvate + CO2 + NADPH + H+ (R00216, EC 1.1.1.40). Catalysed by malate dehydrogenase (oxaloacetate-decarboxylating)(NADP+): PSPTO_5134.
- D-Ribose 5-phosphate <=> 5-Phospho-alpha-D-ribose 1-diphosphate. ATP + D-Ribose 5-phosphate <=> AMP + 5-Phospho-alpha-D-ribose 1-diphosphate (R01049, EC 2.7.6.1). Catalysed by ribose-phosphate pyrophosphokinase: prsA (PSPTO_1104).
- Pyruvate => Acetyl-CoA. Pyruvate + CoA + NAD+ <=> Acetyl-CoA + CO2 + NADH + H+ (R00209, EC 1.2.1.104). Catalysed by pyruvate dehydrogenase E1 component: aceE-1 (PSPTO_3860), aceE-2 (PSPTO_5005); dihydrolipoyl dehydrogenase: lpdA; pyruvate dehydrogenase E2 component (dihydrolipoyllysine-residue acetyltransferase): aceF (PSPTO_5006).
- 2-Oxoglutarate => Succinyl-CoA. 2-Oxoglutarate + CoA + NAD+ <=> Succinyl-CoA + CO2 + NADH + H+ (R08549, EC 1.2.1.105). Catalysed by 2-oxoglutarate dehydrogenase E1 component: sucA; dihydrolipoyl dehydrogenase: lpdA; 2-oxoglutarate dehydrogenase E2 component (dihydrolipoamide succinyltransferase): sucB.
- alpha-D-Glucose 6-phosphate <=> beta-D-Fructose 6-phosphate (R02740, EC 5.3.1.9). Catalysed by glucose-6-phosphate isomerase: pgi.
- L-Serine => Ammonia + Pyruvate. L-Serine <=> Pyruvate + Ammonia (R00220, EC 4.3.1.17, 4.3.1.19). Catalysed by L-serine dehydratase: sdaA (PSPTO_1886); threonine dehydratase: ilvA-1 (PSPTO_3806), ilvA-2 (PSPTO_5288).
- D-Gluconic acid => 6-Phospho-D-gluconate. ATP + D-Gluconic acid <=> ADP + 6-Phospho-D-gluconate (R01737, EC 2.7.1.12). Catalysed by gluconokinase: gntV (PSPTO_3564).
- Formaldehyde => Formate. S-Formylglutathione + H2O <=> Formate + Glutathione (R00527, EC 3.1.2.12). Catalysed by S-formylglutathione hydrolase: PSPTO_1559.
- Formaldehyde => Formate. Formaldehyde + NAD+ + H2O <=> Formate + NADH + H+ (R00604, EC 1.2.1.46). Catalysed by glutathione-independent formaldehyde dehydrogenase: fdhA-1 (PSPTO_0455), fdhA-2 (PSPTO_2676).
- Formaldehyde => Formate. S-(Hydroxymethyl)glutathione + NAD+ <=> S-Formylglutathione + NADH + H+ (R06983, EC 1.1.1.284). Catalysed by S-(hydroxymethyl)glutathione dehydrogenase / alcohol dehydrogenase: adhC (PSPTO_1558).
- Formamide => Formate + Ammonia. Formamide + H2O <=> Formate + Ammonia (R00524, EC 3.5.1.49). Catalysed by formamidase: amiE (PSPTO_1357), fmdA (PSPTO_4073).
- Links beta-D-Glucose and D-Glucono-1,5-lactone. beta-D-Glucose + NAD+ <=> D-Glucono-1,5-lactone + NADH + H+ (R01520, EC 1.1.1.47). Catalysed by glucose 1-dehydrogenase: PSPTO_2492.
- D-Glucono-1,5-lactone => D-Gluconic acid. D-Glucono-1,5-lactone + H2O <=> D-Gluconic acid (R01519, EC 3.1.1.17). Catalysed by gluconolactonase: gnl (PSPTO_1345), PSPTO_2470.
- Links beta-D-Glucose and D-Glucono-1,5-lactone. beta-D-Glucose + NADP+ <=> D-Glucono-1,5-lactone + NADPH + H+ (R01521, EC 1.1.1.47). Catalysed by glucose 1-dehydrogenase: PSPTO_2492.

The pathway described above: Carbon metabolism - Pseudomonas syringae pv. tomato DC3000
KEGG pathway pst01200
Class: Pathway map

Modules complete in this genome:
- Serine biosynthesis, glycerate-3P => serine (M00020)
- Cysteine biosynthesis, serine => cysteine (M00021)
- Citrate cycle, first carbon oxidation, oxaloacetate => 2-oxoglutarate (M00010)
- Citrate cycle, second carbon oxidation, 2-oxoglutarate => oxaloacetate (M00011)
- Glycolysis, core module involving three-carbon compounds (M00002)
- Pentose phosphate pathway (Pentose phosphate cycle) (M00004)
- PRPP biosynthesis, ribose-5P => PRPP (M00005)
- Pentose phosphate pathway, oxidative phase, glucose-6P => ribulose-5P (M00006)
- Pentose phosphate pathway, non-oxidative phase, fructose-6P => ribose-5P (M00007)
- Entner-Doudoroff pathway, glucose-6P => glyceraldehyde-3P + pyruvate (M00008)
- Citrate cycle (TCA cycle, Krebs cycle) (M00009)
- Glycine cleavage system (M00621)
- Phosphate acetyltransferase-acetate kinase pathway, acetyl-CoA => acetate (M00579)
- Pyruvate oxidation, pyruvate => acetyl-CoA (M00307)
- Methylcitrate cycle (M00982)
